Transport, lysosomal in Homo sapiens (part 14 of 28)
Subsystem of Male whole body metabolic reconstruction, Harvetta. (Digital-Metabolic-Twin-Centre/gpuGEM), a genome-scale metabolic model of Homo sapiens. It holds 864 reactions and 25 genes.

414. "V-Type ATPase, H+ Transporting, Lysosomal" (Scord_ATPasel), EC 3.6.3.14
   H2O [cytosol] + ATP [cytosol] → ADP [cytosol] + Phosphate [cytosol] + Hydrogen Ion [compartment l]
   Genes: ((ATP6V0A4 and ATP6V0B and ATP6V0C and ATP6V0E1 and ATP6V0D2) or (ATP6V0A4 and ATP6V0B and ATP6V0C and ATP6V0E1 and ATP6V0D1) or (ATP6V0B and ATP6V0C and ATP6V0E1 and ATP6V0A1 and ATP6V0D2) or (ATP6V0B and ATP6V0C and ATP6V0E1 and ATP6V0A1 and ATP6V0D1) or (ATP6V0B and ATP6V0C and ATP6V0E1 and ATP6V0A4 and ATP6V0D2) or (ATP6V0B and ATP6V0C and ATP6V0E1 and TCIRG1 and ATP6V0D1) or (ATP6V0B and ATP6V0C and ATP6V0E1 and ATP6V0D2 and ATP6V0A4) or (ATP6V0B and ATP6V0C and ATP6V0E1 and ATP6V0D1 and ATP6V0A2) or (ATP6V0B and ATP6V0C and ATP6V0E1 and TCIRG1 and ATP6V0D2) or (ATP6V0B and ATP6V0C and ATP6V0E1 and ATP6V0A4 and ATP6V0D1) or (ATP6V0B and ATP6V0C and ATP6V0E1 and ATP6V0D2 and ATP6V0A2) or (ATP6V0B and ATP6V0C and ATP6V0E1 and ATP6V0D1 and ATP6V0A4) or (ATP6V0B and ATP6V0C and ATP6V0E1 and TCIRG1 and ATP6V0D2) or (ATP6V0B and ATP6V0C and ATP6V0E1 and TCIRG1 and ATP6V0D1)) and ((ATP6V1D and ATP6V1F and ATP6V1E1 and ATP6V1C2 and ATP6V1A and ATP6V1H and ATP6V1G1 and ATP6V1B2) or (ATP6V1D and ATP6V1F and ATP6V1G3 and ATP6V1C2 and ATP6V1B1 and ATP6V1E2 and ATP6V1H and ATP6V1A) or (ATP6V1D and ATP6V1H and ATP6V1F and ATP6V1G2 and ATP6V1E2 and ATP6V1A and ATP6V1B2 and ATP6V1C1) or (ATP6V1D and ATP6V1F and ATP6V1C2 and ATP6V1G2 and ATP6V1A and ATP6V1E2 and ATP6V1H and ATP6V1B2) or (ATP6V1D and ATP6V1F and ATP6V1G2 and ATP6V1H and ATP6V1E1 and ATP6V1C1 and ATP6V1A and ATP6V1B2) or (ATP6V1D and ATP6V1H and ATP6V1F and ATP6V1G2 and ATP6V1E1 and ATP6V1A and ATP6V1C1 and ATP6V1B2) or (ATP6V1D and ATP6V1H and ATP6V1F and ATP6V1G3 and ATP6V1E1 and ATP6V1B1 and ATP6V1A and ATP6V1C1) or (ATP6V1D and ATP6V1F and ATP6V1C2 and ATP6V1E2 and ATP6V1G3 and ATP6V1H and ATP6V1A and ATP6V1B2) or (ATP6V1D and ATP6V1F and ATP6V1G3 and ATP6V1E1 and ATP6V1B1 and ATP6V1A and ATP6V1H and ATP6V1C1) or (ATP6V1D and ATP6V1F and ATP6V1H and ATP6V1E1 and ATP6V1C2 and ATP6V1G2 and ATP6V1B1 and ATP6V1A) or (ATP6V1D and ATP6V1F and ATP6V1G2 and ATP6V1C1 and ATP6V1A and ATP6V1E2 and ATP6V1H and ATP6V1B2) or (ATP6V1D and ATP6V1H and ATP6V1F and ATP6V1A and ATP6V1E2 and ATP6V1G1 and ATP6V1C1 and ATP6V1B2) or (ATP6V1D and ATP6V1H and ATP6V1F and ATP6V1G2 and ATP6V1C2 and ATP6V1B1 and ATP6V1E2 and ATP6V1A) or (ATP6V1D and ATP6V1F and ATP6V1G2 and ATP6V1B1 and ATP6V1E1 and ATP6V1C1 and ATP6V1A and ATP6V1H) or (ATP6V1D and ATP6V1F and ATP6V1E2 and ATP6V1G3 and ATP6V1H and ATP6V1A and ATP6V1B2 and ATP6V1C1) or (ATP6V1D and ATP6V1H and ATP6V1F and ATP6V1G2 and ATP6V1E2 and ATP6V1C1 and ATP6V1A and ATP6V1B2) or (ATP6V1D and ATP6V1F and ATP6V1H and ATP6V1E1 and ATP6V1B1 and ATP6V1A and ATP6V1G3 and ATP6V1C1) or (ATP6V1D and ATP6V1H and ATP6V1F and ATP6V1G2 and ATP6V1E1 and ATP6V1C1 and ATP6V1B1 and ATP6V1A) or (ATP6V1D and ATP6V1F and ATP6V1E1 and ATP6V1A and ATP6V1H and ATP6V1G3 and ATP6V1C1 and ATP6V1B2) or (ATP6V1D and ATP6V1H and ATP6V1F and ATP6V1G2 and ATP6V1B1 and ATP6V1E2 and ATP6V1C1 and ATP6V1A) or (ATP6V1D and ATP6V1F and ATP6V1G2 and ATP6V1E2 and ATP6V1H and ATP6V1A and ATP6V1B2 and ATP6V1C1) or (ATP6V1D and ATP6V1H and ATP6V1F and ATP6V1B1 and ATP6V1A and ATP6V1E2 and ATP6V1G1 and ATP6V1C1) or (ATP6V1D and ATP6V1H and ATP6V1F and ATP6V1G2 and ATP6V1B1 and ATP6V1E2 and ATP6V1C1 and ATP6V1A) or (ATP6V1D and ATP6V1F and ATP6V1G3 and ATP6V1C2 and ATP6V1B1 and ATP6V1A and ATP6V1E2 and ATP6V1H) or (ATP6V1D and ATP6V1F and ATP6V1C2 and ATP6V1B1 and ATP6V1E2 and ATP6V1G3 and ATP6V1H and ATP6V1A) or (ATP6V1D and ATP6V1F and ATP6V1G2 and ATP6V1B1 and ATP6V1H and ATP6V1E1 and ATP6V1A and ATP6V1C1) or (ATP6V1D and ATP6V1H and ATP6V1F and ATP6V1G3 and ATP6V1E1 and ATP6V1C1 and ATP6V1A and ATP6V1B2) or (ATP6V1D and ATP6V1H and ATP6V1F and ATP6V1G3 and ATP6V1E2 and ATP6V1A and ATP6V1B2 and ATP6V1C1) or (ATP6V1D and ATP6V1F and ATP6V1G3 and ATP6V1E1 and ATP6V1A and ATP6V1H and ATP6V1C1 and ATP6V1B2) or (ATP6V1D and ATP6V1H and ATP6V1F and ATP6V1B1 and ATP6V1E2 and ATP6V1G3 and ATP6V1C1 and ATP6V1A) or (ATP6V1D and ATP6V1F and ATP6V1E2 and ATP6V1G3 and ATP6V1H and ATP6V1C1 and ATP6V1A and ATP6V1B2) or (ATP6V1D and ATP6V1F and ATP6V1C2 and ATP6V1G2 and ATP6V1B1 and ATP6V1E2 and ATP6V1H and ATP6V1A) or (ATP6V1D and ATP6V1H and ATP6V1F and ATP6V1G3 and ATP6V1E1 and ATP6V1C2 and ATP6V1A and ATP6V1B2) or (ATP6V1D and ATP6V1H and ATP6V1F and ATP6V1C2 and ATP6V1A and ATP6V1E2 and ATP6V1G1 and ATP6V1B2) or (ATP6V1D and ATP6V1F and ATP6V1C1 and ATP6V1G2 and ATP6V1A and ATP6V1E2 and ATP6V1H and ATP6V1B2) or (ATP6V1D and ATP6V1F and ATP6V1G3 and ATP6V1B1 and ATP6V1E2 and ATP6V1H and ATP6V1C1 and ATP6V1A) or (ATP6V1D and ATP6V1H and ATP6V1F and ATP6V1E1 and ATP6V1G2 and ATP6V1B1 and ATP6V1A and ATP6V1C1) or (ATP6V1D and ATP6V1F and ATP6V1H and ATP6V1G3 and ATP6V1E1 and ATP6V1C2 and ATP6V1A and ATP6V1B2) or (ATP6V1D and ATP6V1H and ATP6V1F and ATP6V1E1 and ATP6V1C1 and ATP6V1A and ATP6V1G3 and ATP6V1B2) or (ATP6V1D and ATP6V1H and ATP6V1F and ATP6V1G2 and ATP6V1E2 and ATP6V1C1 and ATP6V1A and ATP6V1B2) or (ATP6V1D and ATP6V1F and ATP6V1G2 and ATP6V1H and ATP6V1E1 and ATP6V1A and ATP6V1B2 and ATP6V1C1) or (ATP6V1D and ATP6V1F and ATP6V1G2 and ATP6V1E1 and ATP6V1C1 and ATP6V1A and ATP6V1H and ATP6V1B2) or (ATP6V1D and ATP6V1F and ATP6V1G2 and ATP6V1E2 and ATP6V1H and ATP6V1A and ATP6V1B2 and ATP6V1C1) or (ATP6V1D and ATP6V1F and ATP6V1G3 and ATP6V1E1 and ATP6V1C1 and ATP6V1A and ATP6V1H and ATP6V1B2) or (ATP6V1D and ATP6V1F and ATP6V1G3 and ATP6V1E2 and ATP6V1H and ATP6V1C1 and ATP6V1A and ATP6V1B2) or (ATP6V1D and ATP6V1F and ATP6V1E1 and ATP6V1C1 and ATP6V1A and ATP6V1H and ATP6V1G1 and ATP6V1B2) or (ATP6V1D and ATP6V1F and ATP6V1G2 and ATP6V1B1 and ATP6V1H and ATP6V1E1 and ATP6V1C1 and ATP6V1A) or (ATP6V1D and ATP6V1F and ATP6V1E1 and ATP6V1C2 and ATP6V1A and ATP6V1H and ATP6V1G3 and ATP6V1B2) or (ATP6V1D and ATP6V1H and ATP6V1F and ATP6V1E1 and ATP6V1C2 and ATP6V1A and ATP6V1G1 and ATP6V1B2) or (ATP6V1D and ATP6V1F and ATP6V1G3 and ATP6V1B1 and ATP6V1E2 and ATP6V1H and ATP6V1A and ATP6V1C1) or (ATP6V1D and ATP6V1F and ATP6V1H and ATP6V1G3 and ATP6V1E1 and ATP6V1B1 and ATP6V1A and ATP6V1C1) or (ATP6V1D and ATP6V1F and ATP6V1H and ATP6V1E1 and ATP6V1A and ATP6V1G3 and ATP6V1C1 and ATP6V1B2) or (ATP6V1D and ATP6V1F and ATP6V1A and ATP6V1E2 and ATP6V1H and ATP6V1G1 and ATP6V1C1 and ATP6V1B2) or (ATP6V1D and ATP6V1F and ATP6V1G2 and ATP6V1B1 and ATP6V1E2 and ATP6V1H and ATP6V1C1 and ATP6V1A) or (ATP6V1D and ATP6V1F and ATP6V1H and ATP6V1G3 and ATP6V1E1 and ATP6V1C1 and ATP6V1B1 and ATP6V1A) or (ATP6V1D and ATP6V1H and ATP6V1F and ATP6V1E1 and ATP6V1C2 and ATP6V1G2 and ATP6V1A and ATP6V1B2) or (ATP6V1D and ATP6V1F and ATP6V1G2 and ATP6V1B1 and ATP6V1H and ATP6V1E1 and ATP6V1A and ATP6V1C1) or (ATP6V1D and ATP6V1F and ATP6V1C2 and ATP6V1A and ATP6V1E2 and ATP6V1H and ATP6V1G1 and ATP6V1B2) or (ATP6V1D and ATP6V1H and ATP6V1F and ATP6V1E1 and ATP6V1C1 and ATP6V1A and ATP6V1G1 and ATP6V1B2) or (ATP6V1D and ATP6V1H and ATP6V1F and ATP6V1B1 and ATP6V1G3 and ATP6V1E1 and ATP6V1C1 and ATP6V1A) or (ATP6V1D and ATP6V1H and ATP6V1F and ATP6V1C1 and ATP6V1B1 and ATP6V1A and ATP6V1E2 and ATP6V1G1) or (ATP6V1D and ATP6V1F and ATP6V1E1 and ATP6V1C2 and ATP6V1B1 and ATP6V1A and ATP6V1H and ATP6V1G3) or (ATP6V1D and ATP6V1H and ATP6V1F and ATP6V1G2 and ATP6V1B1 and ATP6V1E2 and ATP6V1A and ATP6V1C1) or (ATP6V1D and ATP6V1H and ATP6V1F and ATP6V1C2 and ATP6V1B1 and ATP6V1A and ATP6V1E2 and ATP6V1G1) or (ATP6V1D and ATP6V1F and ATP6V1H and ATP6V1E1 and ATP6V1C2 and ATP6V1A and ATP6V1G3 and ATP6V1B2) or (ATP6V1D and ATP6V1F and ATP6V1C2 and ATP6V1A and ATP6V1E2 and ATP6V1H and ATP6V1G3 and ATP6V1B2) or (ATP6V1D and ATP6V1F and ATP6V1G2 and ATP6V1H and ATP6V1E1 and ATP6V1A and ATP6V1B2 and ATP6V1C1) or (ATP6V1D and ATP6V1F and ATP6V1G2 and ATP6V1H and ATP6V1E1 and ATP6V1C2 and ATP6V1A and ATP6V1B2) or (ATP6V1D and ATP6V1F and ATP6V1G3 and ATP6V1C2 and ATP6V1A and ATP6V1E2 and ATP6V1H and ATP6V1B2) or (ATP6V1D and ATP6V1F and ATP6V1E1 and ATP6V1C1 and ATP6V1A and ATP6V1H and ATP6V1G3 and ATP6V1B2) or (ATP6V1D and ATP6V1H and ATP6V1F and ATP6V1G3 and ATP6V1B1 and ATP6V1E2 and ATP6V1C1 and ATP6V1A) or (ATP6V1D and ATP6V1F and ATP6V1H and ATP6V1C2 and ATP6V1B1 and ATP6V1A and ATP6V1E2 and ATP6V1G1) or (ATP6V1D and ATP6V1H and ATP6V1F and ATP6V1E2 and ATP6V1G3 and ATP6V1A and ATP6V1B2 and ATP6V1C1) or (ATP6V1D and ATP6V1H and ATP6V1F and ATP6V1C2 and ATP6V1E2 and ATP6V1G3 and ATP6V1A and ATP6V1B2) or (ATP6V1D and ATP6V1F and ATP6V1B1 and ATP6V1G1 and ATP6V1H and ATP6V1E1 and ATP6V1C1 and ATP6V1A) or (ATP6V1D and ATP6V1H and ATP6V1F and ATP6V1E1 and ATP6V1C1 and ATP6V1B1 and ATP6V1A and ATP6V1G1) or (ATP6V1D and ATP6V1F and ATP6V1G2 and ATP6V1B1 and ATP6V1A and ATP6V1E2 and ATP6V1H and ATP6V1C1) or (ATP6V1D and ATP6V1F and ATP6V1H and ATP6V1G3 and ATP6V1E1 and ATP6V1C2 and ATP6V1B1 and ATP6V1A) or (ATP6V1D and ATP6V1F and ATP6V1B1 and ATP6V1G1 and ATP6V1H and ATP6V1E1 and ATP6V1A and ATP6V1C1) or (ATP6V1D and ATP6V1F and ATP6V1G1 and ATP6V1H and ATP6V1E1 and ATP6V1A and ATP6V1B2 and ATP6V1C1) or (ATP6V1D and ATP6V1F and ATP6V1E1 and ATP6V1C2 and ATP6V1B1 and ATP6V1A and ATP6V1H and ATP6V1G1) or (ATP6V1D and ATP6V1H and ATP6V1F and ATP6V1G2 and ATP6V1C2 and ATP6V1E2 and ATP6V1A and ATP6V1B2) or (ATP6V1D and ATP6V1F and ATP6V1E1 and ATP6V1C2 and ATP6V1G2 and ATP6V1B1 and ATP6V1A and ATP6V1H) or (ATP6V1D and ATP6V1F and ATP6V1B1 and ATP6V1E2 and ATP6V1G3 and ATP6V1H and ATP6V1A and ATP6V1C1) or (ATP6V1D and ATP6V1F and ATP6V1B1 and ATP6V1G3 and ATP6V1E1 and ATP6V1C1 and ATP6V1A and ATP6V1H) or (ATP6V1D and ATP6V1H and ATP6V1F and ATP6V1G3 and ATP6V1C2 and ATP6V1B1 and ATP6V1E2 and ATP6V1A) or (ATP6V1D and ATP6V1H and ATP6V1F and ATP6V1E1 and ATP6V1B1 and ATP6V1A and ATP6V1G3 and ATP6V1C1) or (ATP6V1D and ATP6V1H and ATP6V1F and ATP6V1G3 and ATP6V1E2 and ATP6V1C1 and ATP6V1A and ATP6V1B2) or (ATP6V1D and ATP6V1F and ATP6V1E1 and ATP6V1B1 and ATP6V1A and ATP6V1H and ATP6V1G1 and ATP6V1C1) or (ATP6V1D and ATP6V1F and ATP6V1G2 and ATP6V1C2 and ATP6V1B1 and ATP6V1E2 and ATP6V1H and ATP6V1A) or (ATP6V1D and ATP6V1F and ATP6V1H and ATP6V1E1 and ATP6V1C1 and ATP6V1A and ATP6V1G3 and ATP6V1B2) or (ATP6V1D and ATP6V1F and ATP6V1C2 and ATP6V1G2 and ATP6V1E2 and ATP6V1H and ATP6V1A and ATP6V1B2) or (ATP6V1D and ATP6V1F and ATP6V1G2 and ATP6V1B1 and ATP6V1E2 and ATP6V1H and ATP6V1A and ATP6V1C1) or (ATP6V1D and ATP6V1H and ATP6V1F and ATP6V1E1 and ATP6V1A and ATP6V1G1 and ATP6V1C1 and ATP6V1B2) or (ATP6V1D and ATP6V1F and ATP6V1G2 and ATP6V1B1 and ATP6V1A and ATP6V1E2 and ATP6V1H and ATP6V1C1) or (ATP6V1D and ATP6V1F and ATP6V1G2 and ATP6V1B1 and ATP6V1H and ATP6V1E1 and ATP6V1C1 and ATP6V1A) or (ATP6V1D and ATP6V1H and ATP6V1F and ATP6V1G2 and ATP6V1E1 and ATP6V1C1 and ATP6V1A and ATP6V1B2) or (ATP6V1D and ATP6V1F and ATP6V1G2 and ATP6V1H and ATP6V1E1 and ATP6V1C1 and ATP6V1A and ATP6V1B2) or (ATP6V1D and ATP6V1F and ATP6V1G3 and ATP6V1C1 and ATP6V1A and ATP6V1E2 and ATP6V1H and ATP6V1B2) or (ATP6V1D and ATP6V1H and ATP6V1F and ATP6V1G3 and ATP6V1E1 and ATP6V1A and ATP6V1C1 and ATP6V1B2) or (ATP6V1D and ATP6V1F and ATP6V1G2 and ATP6V1C2 and ATP6V1A and ATP6V1E2 and ATP6V1H and ATP6V1B2) or (ATP6V1D and ATP6V1F and ATP6V1G3 and ATP6V1E2 and ATP6V1H and ATP6V1A and ATP6V1B2 and ATP6V1C1) or (ATP6V1D and ATP6V1F and ATP6V1G2 and ATP6V1E1 and ATP6V1A and ATP6V1H and ATP6V1B2 and ATP6V1C1) or (ATP6V1D and ATP6V1F and ATP6V1G2 and ATP6V1B1 and ATP6V1E1 and ATP6V1A and ATP6V1H and ATP6V1C1) or (ATP6V1D and ATP6V1F and ATP6V1H and ATP6V1C2 and ATP6V1A and ATP6V1E2 and ATP6V1G1 and ATP6V1B2) or (ATP6V1D and ATP6V1F and ATP6V1G3 and ATP6V1C1 and ATP6V1B1 and ATP6V1A and ATP6V1E2 and ATP6V1H) or (ATP6V1D and ATP6V1H and ATP6V1F and ATP6V1G2 and ATP6V1B1 and ATP6V1E2 and ATP6V1A and ATP6V1C1) or (ATP6V1D and ATP6V1F and ATP6V1G3 and ATP6V1A and ATP6V1E2 and ATP6V1H and ATP6V1C1 and ATP6V1B2) or (ATP6V1D and ATP6V1F and ATP6V1G3 and ATP6V1E1 and ATP6V1C1 and ATP6V1B1 and ATP6V1A and ATP6V1H) or (ATP6V1D and ATP6V1H and ATP6V1F and ATP6V1G3 and ATP6V1E1 and ATP6V1C2 and ATP6V1B1 and ATP6V1A) or (ATP6V1D and ATP6V1F and ATP6V1H and ATP6V1G3 and ATP6V1E1 and ATP6V1A and ATP6V1C1 and ATP6V1B2) or (ATP6V1D and ATP6V1H and ATP6V1F and ATP6V1G2 and ATP6V1E2 and ATP6V1A and ATP6V1B2 and ATP6V1C1) or (ATP6V1D and ATP6V1F and ATP6V1H and ATP6V1B1 and ATP6V1A and ATP6V1E2 and ATP6V1G1 and ATP6V1C1) or (ATP6V1D and ATP6V1F and ATP6V1H and ATP6V1G3 and ATP6V1E1 and ATP6V1C1 and ATP6V1A and ATP6V1B2) or (ATP6V1D and ATP6V1F and ATP6V1E1 and ATP6V1C2 and ATP6V1G2 and ATP6V1A and ATP6V1H and ATP6V1B2) or (ATP6V1D and ATP6V1F and ATP6V1C1 and ATP6V1G2 and ATP6V1B1 and ATP6V1A and ATP6V1E2 and ATP6V1H) or (ATP6V1D and ATP6V1H and ATP6V1F and ATP6V1G3 and ATP6V1C2 and ATP6V1E2 and ATP6V1A and ATP6V1B2) or (ATP6V1D and ATP6V1F and ATP6V1H and ATP6V1E1 and ATP6V1C2 and ATP6V1B1 and ATP6V1A and ATP6V1G3) or (ATP6V1D and ATP6V1H and ATP6V1F and ATP6V1E1 and ATP6V1C2 and ATP6V1B1 and ATP6V1A and ATP6V1G1) or (ATP6V1D and ATP6V1F and ATP6V1C1 and ATP6V1A and ATP6V1E2 and ATP6V1H and ATP6V1G3 and ATP6V1B2) or (ATP6V1D and ATP6V1F and ATP6V1E1 and ATP6V1A and ATP6V1H and ATP6V1G1 and ATP6V1C1 and ATP6V1B2) or (ATP6V1D and ATP6V1H and ATP6V1F and ATP6V1G2 and ATP6V1E1 and ATP6V1B1 and ATP6V1A and ATP6V1C1) or (ATP6V1D and ATP6V1F and ATP6V1G2 and ATP6V1H and ATP6V1E1 and ATP6V1C2 and ATP6V1B1 and ATP6V1A) or (ATP6V1D and ATP6V1F and ATP6V1C1 and ATP6V1A and ATP6V1E2 and ATP6V1H and ATP6V1G1 and ATP6V1B2) or (ATP6V1D and ATP6V1F and ATP6V1B1 and ATP6V1A and ATP6V1E2 and ATP6V1H and ATP6V1G1 and ATP6V1C1) or (ATP6V1D and ATP6V1F and ATP6V1G2 and ATP6V1E2 and ATP6V1H and ATP6V1C1 and ATP6V1A and ATP6V1B2) or (ATP6V1D and ATP6V1H and ATP6V1F and ATP6V1E1 and ATP6V1C2 and ATP6V1G2 and ATP6V1B1 and ATP6V1A) or (ATP6V1D and ATP6V1H and ATP6V1F and ATP6V1E2 and ATP6V1G3 and ATP6V1C1 and ATP6V1A and ATP6V1B2) or (ATP6V1D and ATP6V1F and ATP6V1E1 and ATP6V1B1 and ATP6V1A and ATP6V1H and ATP6V1G3 and ATP6V1C1) or (ATP6V1D and ATP6V1H and ATP6V1F and ATP6V1C1 and ATP6V1A and ATP6V1E2 and ATP6V1G1 and ATP6V1B2) or (ATP6V1D and ATP6V1F and ATP6V1G2 and ATP6V1E1 and ATP6V1C1 and ATP6V1A and ATP6V1H and ATP6V1B2) or (ATP6V1D and ATP6V1F and ATP6V1G1 and ATP6V1H and ATP6V1E1 and ATP6V1C1 and ATP6V1A and ATP6V1B2) or (ATP6V1D and ATP6V1H and ATP6V1F and ATP6V1E1 and ATP6V1C1 and ATP6V1G2 and ATP6V1B1 and ATP6V1A) or (ATP6V1D and ATP6V1F and ATP6V1G3 and ATP6V1B1 and ATP6V1A and ATP6V1E2 and ATP6V1H and ATP6V1C1) or (ATP6V1D and ATP6V1F and ATP6V1G3 and ATP6V1E1 and ATP6V1C2 and ATP6V1A and ATP6V1H and ATP6V1B2) or (ATP6V1D and ATP6V1F and ATP6V1G2 and ATP6V1A and ATP6V1E2 and ATP6V1H and ATP6V1C1 and ATP6V1B2) or (ATP6V1D and ATP6V1F and ATP6V1G2 and ATP6V1C2 and ATP6V1E2 and ATP6V1H and ATP6V1A and ATP6V1B2) or (ATP6V1D and ATP6V1F and ATP6V1H and ATP6V1C1 and ATP6V1B1 and ATP6V1A and ATP6V1E2 and ATP6V1G1) or (ATP6V1D and ATP6V1H and ATP6V1F and ATP6V1E1 and ATP6V1C2 and ATP6V1A and ATP6V1G3 and ATP6V1B2) or (ATP6V1D and ATP6V1H and ATP6V1F and ATP6V1C2 and ATP6V1G2 and ATP6V1B1 and ATP6V1E2 and ATP6V1A) or (ATP6V1D and ATP6V1F and ATP6V1G2 and ATP6V1E1 and ATP6V1A and ATP6V1H and ATP6V1B2 and ATP6V1C1) or (ATP6V1D and ATP6V1F and ATP6V1G2 and ATP6V1C2 and ATP6V1B1 and ATP6V1A and ATP6V1E2 and ATP6V1H) or (ATP6V1D and ATP6V1F and ATP6V1H and ATP6V1E1 and ATP6V1C2 and ATP6V1A and ATP6V1G1 and ATP6V1B2) or (ATP6V1D and ATP6V1F and ATP6V1C2 and ATP6V1G2 and ATP6V1B1 and ATP6V1A and ATP6V1E2 and ATP6V1H) or (ATP6V1D and ATP6V1H and ATP6V1F and ATP6V1C2 and ATP6V1G2 and ATP6V1E2 and ATP6V1A and ATP6V1B2) or (ATP6V1D and ATP6V1F and ATP6V1B1 and ATP6V1E2 and ATP6V1G3 and ATP6V1H and ATP6V1C1 and ATP6V1A) or (ATP6V1D and ATP6V1F and ATP6V1H and ATP6V1E1 and ATP6V1C2 and ATP6V1G2 and ATP6V1A and ATP6V1B2) or (ATP6V1D and ATP6V1F and ATP6V1G2 and ATP6V1E1 and ATP6V1C2 and ATP6V1B1 and ATP6V1A and ATP6V1H) or (ATP6V1D and ATP6V1H and ATP6V1F and ATP6V1E1 and ATP6V1C1 and ATP6V1G2 and ATP6V1A and ATP6V1B2) or (ATP6V1D and ATP6V1F and ATP6V1H and ATP6V1A and ATP6V1E2 and ATP6V1G1 and ATP6V1C1 and ATP6V1B2) or (ATP6V1D and ATP6V1F and ATP6V1G2 and ATP6V1E2 and ATP6V1H and ATP6V1C1 and ATP6V1A and ATP6V1B2) or (ATP6V1D and ATP6V1F and ATP6V1G2 and ATP6V1B1 and ATP6V1E2 and ATP6V1H and ATP6V1A and ATP6V1C1) or (ATP6V1D and ATP6V1F and ATP6V1G2 and ATP6V1B1 and ATP6V1E2 and ATP6V1H and ATP6V1C1 and ATP6V1A) or (ATP6V1D and ATP6V1F and ATP6V1C1 and ATP6V1B1 and ATP6V1A and ATP6V1E2 and ATP6V1H and ATP6V1G3) or (ATP6V1D and ATP6V1F and ATP6V1G2 and ATP6V1E1 and ATP6V1C2 and ATP6V1A and ATP6V1H and ATP6V1B2) or (ATP6V1D and ATP6V1F and ATP6V1H and ATP6V1C1 and ATP6V1A and ATP6V1E2 and ATP6V1G1 and ATP6V1B2) or (ATP6V1D and ATP6V1F and ATP6V1G3 and ATP6V1C2 and ATP6V1E2 and ATP6V1H and ATP6V1A and ATP6V1B2) or (ATP6V1D and ATP6V1F and ATP6V1C1 and ATP6V1B1 and ATP6V1A and ATP6V1E2 and ATP6V1H and ATP6V1G1) or (ATP6V1D and ATP6V1F and ATP6V1E1 and ATP6V1C1 and ATP6V1B1 and ATP6V1A and ATP6V1H and ATP6V1G1) or (ATP6V1D and ATP6V1H and ATP6V1F and ATP6V1G2 and ATP6V1E1 and ATP6V1C2 and ATP6V1B1 and ATP6V1A) or (ATP6V1D and ATP6V1F and ATP6V1C2 and ATP6V1B1 and ATP6V1A and ATP6V1E2 and ATP6V1H and ATP6V1G1) or (ATP6V1D and ATP6V1F and ATP6V1G3 and ATP6V1E1 and ATP6V1C2 and ATP6V1B1 and ATP6V1A and ATP6V1H) or (ATP6V1D and ATP6V1F and ATP6V1G2 and ATP6V1B1 and ATP6V1E1 and ATP6V1A and ATP6V1H and ATP6V1C1) or (ATP6V1D and ATP6V1H and ATP6V1F and ATP6V1E1 and ATP6V1G2 and ATP6V1A and ATP6V1C1 and ATP6V1B2) or (ATP6V1D and ATP6V1H and ATP6V1F and ATP6V1B1 and ATP6V1E2 and ATP6V1G3 and ATP6V1A and ATP6V1C1) or (ATP6V1D and ATP6V1F and ATP6V1G2 and ATP6V1A and ATP6V1E2 and ATP6V1H and ATP6V1C1 and ATP6V1B2) or (ATP6V1D and ATP6V1H and ATP6V1F and ATP6V1C2 and ATP6V1B1 and ATP6V1E2 and ATP6V1G3 and ATP6V1A) or (ATP6V1D and ATP6V1H and ATP6V1F and ATP6V1G3 and ATP6V1B1 and ATP6V1E2 and ATP6V1A and ATP6V1C1) or (ATP6V1D and ATP6V1F and ATP6V1A and ATP6V1E2 and ATP6V1H and ATP6V1G3 and ATP6V1C1 and ATP6V1B2) or (ATP6V1D and ATP6V1F and ATP6V1G2 and ATP6V1C1 and ATP6V1B1 and ATP6V1A and ATP6V1E2 and ATP6V1H) or (ATP6V1D and ATP6V1H and ATP6V1F and ATP6V1E1 and ATP6V1C2 and ATP6V1B1 and ATP6V1A and ATP6V1G3) or (ATP6V1D and ATP6V1H and ATP6V1F and ATP6V1E1 and ATP6V1B1 and ATP6V1A and ATP6V1G1 and ATP6V1C1) or (ATP6V1D and ATP6V1H and ATP6V1F and ATP6V1E1 and ATP6V1A and ATP6V1G3 and ATP6V1C1 and ATP6V1B2) or (ATP6V1D and ATP6V1F and ATP6V1H and ATP6V1E1 and ATP6V1C2 and ATP6V1B1 and ATP6V1A and ATP6V1G1) or (ATP6V1D and ATP6V1F and ATP6V1B1 and ATP6V1A and ATP6V1E2 and ATP6V1H and ATP6V1G3 and ATP6V1C1) or (ATP6V1D and ATP6V1F and ATP6V1C2 and ATP6V1B1 and ATP6V1A and ATP6V1E2 and ATP6V1H and ATP6V1G3) or (ATP6V1D and ATP6V1H and ATP6V1F and ATP6V1G3 and ATP6V1E1 and ATP6V1C1 and ATP6V1B1 and ATP6V1A) or (ATP6V1D and ATP6V1F and ATP6V1G2 and ATP6V1B1 and ATP6V1E1 and ATP6V1C1 and ATP6V1A and ATP6V1H) or (ATP6V1D and ATP6V1H and ATP6V1F and ATP6V1G2 and ATP6V1E1 and ATP6V1C2 and ATP6V1A and ATP6V1B2) or (ATP6V1D and ATP6V1F and ATP6V1B1 and ATP6V1G3 and ATP6V1H and ATP6V1E1 and ATP6V1C1 and ATP6V1A))

415. "Chondroitin Sulfate A Transport, Extracellular to Lysosome" (Scord_CSPG_Atly)
   Chondroitin Sulfate A (GalNac4S-Glca) Proteoglycan [extracellular space] → Chondroitin Sulfate A (GalNac4S-Glca) Proteoglycan [compartment l]
   MetaNetX MNXR96930

416. "Chondroitin Sulfate B Transport, Extracellular to Lysosome" (Scord_CSPG_Btly)
   Chondroitin Sulfate B / Dermatan Sulfate (Idoa2S-GalNac4S) Proteoglycan [extracellular space] → Chondroitin Sulfate B / Dermatan Sulfate (Idoa2S-GalNac4S) Proteoglycan [compartment l]
   MetaNetX MNXR96931

417. "Chondroitin Sulfate E Transport, Extracellular to Lysosome" (Scord_CSPG_Etly)
   "Chondroitin Sulfate E (GalNac4,6Dis-Glca) Proteoglycan" [extracellular space] → "Chondroitin Sulfate E (GalNac4,6Dis-Glca) Proteoglycan" [compartment l]
   MetaNetX MNXR96934

418. Transport of Galactosyl Glucosyl Ceramide (Scord_GALGLUSIDEtl)
   Galactosyl Glucosyl Ceramide [cytosol] ⇌ Galactosyl Glucosyl Ceramide [compartment l]
   MetaNetX MNXR99974

419. Galactose Efflux from Lysosome (Scord_GALtly)
   D-Galactose [compartment l] → D-Galactose [cytosol]
   MetaNetX MNXR100025

420. Glucose Efflux from Lysosome (Scord_GLCtly)
   D-Glucose [compartment l] → D-Glucose [cytosol]
   MetaNetX MNXR100188

421. "H2O Transport, Lysosomal" (Scord_H2Otly)
   H2O [cytosol] ⇌ H2O [compartment l]
   MetaNetX MNXR98641

422. "Hyaluronan Transport, Extracellular to Lysosome" (Scord_HAtly), EC 3.2.1.35
   Hyaluronic acid [extracellular space] → Hyaluronic acid [compartment l]
   MetaNetX MNXR100564

423. Fatty Acid Intracellular Transport (Scord_Rtotaltl)
   R Total [cytosol] ⇌ R Total [compartment l]
   MetaNetX MNXR104110

424. Transport of Sulfatide Galactocerebroside (Scord_SGALSIDEtl)
   Sulfatide Galactocerebroside [cytosol] ⇌ Sulfatide Galactocerebroside [compartment l]
   MetaNetX MNXR104359

425. "Sulfate Transport, Lysosomal" (Scord_SO4tl)
   Sulfate [compartment l] ⇌ Sulfate [cytosol]
   MetaNetX MNXR104469

426. Sphingosine Intracellular Transport (Scord_SPHINGStl)
   Sphingosine [cytosol] ⇌ Sphingosine [compartment l]
   MetaNetX MNXR104484

427. UDPacgal Intracellular Transport (Scord_UDPACGALtl)
   Uridine diphosphate-N-acetylgalactosamine [cytosol] ⇌ Uridine diphosphate-N-acetylgalactosamine [compartment l]
   MetaNetX MNXR105046

428. UDP Intracellular Transport (Scord_UDPtl)
   Uridine 5'-diphosphate [cytosol] ⇌ Uridine 5'-diphosphate [compartment l]
   MetaNetX MNXR105076

429. Xylose Efflux from Lysosome (Scord_XYLtly)
   D-Xylose [compartment l] → D-Xylose [cytosol]
   MetaNetX MNXR105270

430. "Trihexosyl Ceramide Transport, Lysosomal" (Scord_THCRMtl)
   Trihexosylceramide (d18:1/12:0) [cytosol] → Trihexosylceramide (d18:1/12:0) [compartment l]

431. HMR_7198 (Scord_HMR_7198), EC 2.4.1.186
   Protein-Linked Serine Residue (Glycosaminoglycan Attachment Site) [compartment l] ⇌ Protein-Linked Serine Residue (Glycosaminoglycan Attachment Site) [endoplasmic reticulum]

432. N-Acetyl-Galactosamine Lysosomal Efflux (Agland_ACGALtly)
   N-Acetylgalactosamine [compartment l] → N-Acetylgalactosamine [cytosol]
   MetaNetX MNXR95244

433. N-Acetyl-Glucosamine Lysosomal Efflux (Agland_ACGAMtly)
   N-Acetyl-D-glucosamine [compartment l] → N-Acetyl-D-glucosamine [cytosol]
   MetaNetX MNXR95252

434. Acgbgbside Hs Intracellular Transport (Agland_ACGBGBSIDEtl)
   Beta GalNAc globoside (homo sapiens) [cytosol] ⇌ Beta GalNAc globoside (homo sapiens) [compartment l]
   MetaNetX MNXR95254

435. N-Acetylneuraminate Transport into Lysososme (Agland_ACNAMlt)
   Hydrogen Ion [cytosol] + N-Acetylneuraminic acid [cytosol] ⇌ Hydrogen Ion [compartment l] + N-Acetylneuraminic acid [compartment l]
   Genes: SLC17A5
   MetaNetX MNXR95291

436. Transport of Glucuronate into Lysososme (Agland_GLCURtly)
   Hydrogen Ion [cytosol] + D-Glucuronic acid [cytosol] ⇌ Hydrogen Ion [compartment l] + D-Glucuronic acid [compartment l]
   Genes: SLC17A5
   MetaNetX MNXR100234

437. "Transport of Iduronate, Lysososmal" (Agland_IDOURtly)
   Hydrogen Ion [cytosol] + Iduronic acid [cytosol] ⇌ Hydrogen Ion [compartment l] + Iduronic acid [compartment l]
   Genes: SLC17A5
   MetaNetX MNXR100806

438. Adenosine Faciliated Transport from Lysosome (Agland_ADNtl)
   Adenosine [compartment l] ⇌ Adenosine [cytosol]
   Genes: SLC29A3
   MetaNetX MNXR95460